One subsystem of ecModel_batch (SysBioChalmers/EnzymeConstrained_humanModels), a genome-scale metabolic model of Homo sapiens: 4 reactions and 3 genes.

reaction | equation | compartment | EC | gene rule | PMID
(No1) | ATP [cytosol] + thiamin [cytosol] + 0.0040258 prot_Q9H3S4 [extracellular] -> AMP [cytosol] + thiamin-PP [cytosol] | several | - | TPK1 | -
(No1) | ATP [cytosol] + thiamin-PP [cytosol] + 0.0040258 prot_Q9H3S4 [extracellular] -> ADP [cytosol] + thiamin-PPP [cytosol] | several | - | TPK1 | -
(No1) | H2O [cytosol] + thiamin-PPP [cytosol] + 1.1574e-06 prot_Q9BU02 [extracellular] -> Pi [cytosol] + thiamin-PP [cytosol] | several | - | THTPA | -
(No1) | H2O [cytosol] + thiamin-PP [cytosol] + 0.0323 prot_Q9BSD7 [extracellular] -> Pi [cytosol] + thiamin-P [cytosol] | several | - | NTPCR | -

Genes: TPK1, THTPA, NTPCR

Subsystem: Thiamine metabolism